Pentose and glucuronate interconversions in Mahella australiensis (strain DSM 15567 / CIP 107919 / 50-1 BON)
Subsystem of Path2Models BMID000000141131, a genome-scale metabolic model of Mahella australiensis (strain DSM 15567 / CIP 107919 / 50-1 BON). It holds 10 reactions and 19 genes.
The model assigns no subsystems; reactions are grouped by the KEGG pathway of their KEGG reaction, so a group may be only a fragment of its pathway. Arrows are two-way because the pipeline did not curate directions.

- D-xylulose 5-phosphate(2-) ⇌ D-ribulose 5-phosphate(2-) in the intracellular. D-Ribulose-5-phosphate 3-epimerase (EC 5.1.3.1), encoded by Mahau_0991 or Mahau_1767 or MetaCyc_GH33_1025_MONOMER or MetaCyc_GH33_1813_MONOMER.
- H(+) + D-ribulose 5-phosphate(2-) + ADP ⇌ ATP + D-Ribulose in the intracellular. ATP:D-ribulose 5-phosphotransferase (EC 2.7.1.16, 2.7.1.47), encoded by Mahau_2276.
- D-xylulose 5-phosphate(2-) ⇌ L-ribulose 5-phosphate(2-) in the intracellular. L-ribulose-5-phosphate 4-epimerase (EC 5.1.3.4), encoded by Mahau_0451 or MetaCyc_GH33_465_MONOMER.
- H(+) + ADP + L-ribulose 5-phosphate(2-) ⇌ L-Ribulose + ATP in the intracellular. ATP:L-ribulose 5-phosphotransferase (EC 2.7.1.16), encoded by Mahau_2276.
- H(+) + D-xylulose 5-phosphate(2-) + ADP ⇌ ATP + D-Xylulose in the intracellular. ATP:D-xylulose 5-phosphotransferase (EC 2.7.1.17), encoded by Mahau_1315 or Mahau_1680 or Mahau_2300.
- H(+) + diphosphate(3-) + UDP-D-glucose(2-) ⇌ H(+) + UTP (3-) + alpha-D-glucose 1-phosphate(2-) in the intracellular. UTP:alpha-D-glucose-1-phosphate uridylyltransferase (EC 2.7.7.9), encoded by Mahau_2583 or MetaCyc_GH33_2638_MONOMER.
- H2O + 2-dehydro-3-deoxy-D-gluconate ⇌ D-mannonate in the intracellular. D-mannonate hydro-lyase (EC 4.2.1.8), encoded by Mahau_2944 or MetaCyc_GH33_3002_MONOMER.
- H2O + 2-dehydro-3-deoxy-D-gluconate ⇌ D-altronate in the intracellular. D-altronate hydro-lyase (2-dehydro-3-deoxy-D-gluconate-forming) (EC 4.2.1.7), encoded by Mahau_1777 or Mahau_1778 or MetaCyc_GH33_1823_MONOMER.
- ATP + L-Xylulose ⇌ ADP + L-Xylulose 1-phosphate in the intracellular. ATP:L-xylulose 1-phosphotransferase (EC 2.7.1.5), encoded by Mahau_1220.
- H2O + UDP-D-glucose(2-) + 2 NAD(+) ⇌ 3 H(+) + 2 NADH(2-) + UDP-alpha-D-glucuronate(3-) in the intracellular. UDP-glucose:NAD+ 6-oxidoreductase (EC 1.1.1.22), encoded by MetaCyc_GH33_360_MONOMER.